Phospholipid Biosynthesis CL(16:1(9Z)/18:1(9Z)/18:1(9Z)/17:0cycw7) (SMP0121928, PW123236)

Organism: Pseudomonas aeruginosa
Category: Metabolite Pathway / Metabolic
Propagated by homology from SMP0001618

Description
Phospholipids are membrane components in P. aeruginosa. All phospholipids contain sn-glycerol-3-phosphate esterified with fatty acids at the sn-1 and sn-2 positions. The reaction starts from a glycerone phosphate (dihydroxyacetone phosphate) produced in glycolysis. The glycerone phosphate is transformed into an sn-glycerol 3-phosphate (glycerol 3 phosphate) by NADPH-driven glycerol-3-phosphate dehydrogenase. sn-Glycerol 3-phosphate is transformed to a 1-acyl-sn-glycerol 3-phosphate (lysophosphatidic acid). This can be achieved by an sn-glycerol-3-phosphate acyltransferase that interacts either with a long-chain acyl-CoA or with an acyl-[acp]. The 1-acyl-sn-glycerol 3-phosphate is transformed into a 1,2-diacyl-sn-glycerol 3-phosphate (phosphatidic acid) through a 1-acylglycerol-3-phosphate O-acyltransferase. This compound is then converted into a CPD-diacylglycerol through a CTP phosphatidate cytididyltransferase. CPD-diacylglycerol can be transformed either into an L-1-phosphatidylserine or an L-1-phosphatidylglycerol-phosphate through a phosphatidylserine synthase or a phosphatidylglycerophosphate synthase, respectively. The L-1-phosphatidylserine transforms into L-1-phosphatidylethanolamine through a phosphatidylserine decarboxylase. On the other hand, L-1-phosphatidylglycerol-phosphate gets transformed into an L-1-phosphatidyl-glycerol through a phosphatidylglycerophosphatase. These 2 products combine to produce a cardiolipin and an ethanolamine. The L-1 phosphatidyl-glycerol can also interact with cardiolipin synthase resulting in a glycerol and a cardiolipin.

Reactions
1. Dihydroxyacetone phosphate + Hydrogen Ion + NADPH => NADP + Glycerol 3-phosphate; catalyst: glycerol-3-phosphate dehydrogenase (aerobic); EC 1.1.1.94
2. CDP-DG(18:1(9Z)/17:0cycw7) + Glycerol 3-phosphate => Cytidine monophosphate + Hydrogen Ion + PGP(18:1(9Z)/17:0cycw7); EC 2.7.8.5
3. Water + PGP(18:1(9Z)/17:0cycw7) => PG(18:1(9Z)/17:0cycw7) + Phosphate; catalyst: phosphatidylglycerophosphatase
4. PG(16:1(9Z)/18:1(9Z)) + PG(18:1(9Z)/17:0cycw7) => Glycerol + CL(16:1(9Z)/18:1(9Z)/18:1(9Z)/17:0cycw7); catalyst: cardiolipin synthase (clsA); EC 2.7.8.-
5. Palmitoleyl-CoA + Glycerol 3-phosphate => Coenzyme A + LPA(16:1(9Z)/0:0); catalyst: Glycerol-3-phosphate acyltransferase (plsB)
6. LPA(16:1(9Z)/0:0) + Oleoyl-CoA => Coenzyme A + PA(16:1(9Z)/18:1(9Z))
7. PA(16:1(9Z)/18:1(9Z)) + Cytidine triphosphate + Hydrogen Ion => Pyrophosphate + CDP-DG(16:1(9Z)/18:1(9Z))
8. L-Serine + CDP-DG(16:1(9Z)/18:1(9Z)) => Cytidine monophosphate + PS(16:1(9Z)/18:1(9Z)) + Hydrogen Ion
9. PS(16:1(9Z)/18:1(9Z)) + Hydrogen Ion => Carbon dioxide + PE(16:1(9Z)/18:1(9Z)); catalyst: Phosphatidylserine decarboxylase proenzyme (psd)
10. PG(18:1(9Z)/17:0cycw7) + PE(16:1(9Z)/18:1(9Z)) => Ethanolamine + CL(16:1(9Z)/18:1(9Z)/18:1(9Z)/17:0cycw7)
11. LPA(16:1(9Z)/0:0) + acyl-[acp] => PA(16:1(9Z)/18:1(9Z)) + a holo-[acyl-carrier protein]; EC 2.3.1.51
12. acyl-[acp] + Glycerol 3-phosphate => a holo-[acyl-carrier protein] + LPA(16:1(9Z)/0:0); catalyst: Glycerol-3-phosphate acyltransferase (plsB); EC 2.3.1.15

Linked pathways
Glycolysis and Pyruvate Dehydrogenase (SMP0000807) via Dihydroxyacetone phosphate

Proteins
Cardiolipin synthase A (clsA, B7V5T6); acyl-[acp]; Phosphatidylserine decarboxylase proenzyme (psd, A6VD70); Glycerol-3-phosphate acyltransferase (plsB, B7V2U0)

Metabolites
CDP-DG(16:1(9Z)/18:1(9Z)); CDP-DG(18:1(9Z)/17:0cycw7); CL(16:1(9Z)/18:1(9Z)/18:1(9Z)/17:0cycw7); Carbon dioxide; Coenzyme A; Cytidine monophosphate; Cytidine triphosphate; Dihydroxyacetone phosphate; Ethanolamine; Glycerol; Glycerol 3-phosphate; Hydrogen Ion; L-Serine; LPA(16:1(9Z)/0:0); NADP; NADPH; Oleoyl-CoA; PA(16:1(9Z)/18:1(9Z)); PE(16:1(9Z)/18:1(9Z)); PG(16:1(9Z)/18:1(9Z)); PG(18:1(9Z)/17:0cycw7); PGP(18:1(9Z)/17:0cycw7); PS(16:1(9Z)/18:1(9Z)); Palmitoleyl-CoA; Phosphate; Pyrophosphate; Water; a holo-[acyl-carrier protein]

References
PMID 17038190, PMID 28767643, PMID 8654980, PMID 10984043, PMID 19047519